iEB458 (Fxe/biomodels): Folate Metabolism
Organism: an organism or community that the file does not name
6 reactions and 8 genes.

1. Glycolaldehyde dehydrogenase, EC 1.2.1.21
   Glycolaldehyde + H2O + Nicotinamide adenine dinucleotide => Glycolate + 2 H + Nicotinamide adenine dinucleotide reduced  (cytosol)
   Genes: SGL29280c

2. formyltetrahydrofolate deformylase, EC 3.5.1.10
   10 Formyltetrahydrofolate + H2O => Formate + H + 5 6 7 8 Tetrahydrofolate  (cytosol)
   Genes: SGL29170c

3. Glycine Cleavage System, EC 1.4.4.2, 1.8.1.4, 2.1.2.10
   Glycine + Nicotinamide adenine dinucleotide + 5 6 7 8 Tetrahydrofolate => CO2 + 5 10 Methylenetetrahydrofolate + Nicotinamide adenine dinucleotide reduced + Ammonium  (cytosol)
   Genes: SGL46090c and SGL46080c and SGL46100c and SGL10760

4. methylenetetrahydrofolate dehydrogenase NADP, EC 1.5.1.5
   5 10 Methylenetetrahydrofolate + Nicotinamide adenine dinucleotide phosphate <=> H + 5 10 Methenyltetrahydrofolate + Nicotinamide adenine dinucleotide phosphate reduced  (cytosol)
   Genes: SGL15520c

5. methenyltetrahydrofolate cyclohydrolase, EC 3.5.4.9
   H2O + 5 10 Methenyltetrahydrofolate <=> 10 Formyltetrahydrofolate  (cytosol)
   Genes: SGL15520c

6. 5 10 methylenetetrahydrofolate reductase NADH, EC 1.5.1.20
   H + 5 10 Methylenetetrahydrofolate + Nicotinamide adenine dinucleotide reduced => 5 Methyltetrahydrofolate + Nicotinamide adenine dinucleotide  (cytosol)
   Genes: SGL50650c

Genes: SGL29170c, SGL29280c, SGL46090c, SGL46080c, SGL46100c, SGL10760, SGL15520c, SGL50650c